Sulfur metabolism in Escherichia coli UM146
Subsystem of AGORA2 Escherichia coli UM146, a genome-scale metabolic model of Escherichia coli UM146, version 2.01. It holds 8 reactions and 10 genes.

1. Adenosine phosphosulfate reductase (Menaquinol), EC 1.8.4.8
   Menaquinol 8 + Phosphoadenosine phosphosulfate -> 2 H+ + Menaquinone 8 + adenosine 3,5-bismonophosphate(4-) + Sulfite  (cytosol)
   Genes: 869729.3.599_12.peg

2. sulfite reductase (NADPH2), EC 1.8.1.2
   5 H+ + 3 NADPH + Sulfite -> 3 H2O + Hydrogen sulfide + 3 NADP+  (cytosol)
   Genes: 869729.3.597_15.peg or 869729.3.598_14.peg

3. Thiosulfate Sulfurtransferase, EC 2.8.1.1
   hydrogen cyanide + thiosulfate(2-) <-> H+ + Sulfite + thiocyanate  (cytosol)
   Genes: UM146_RS17815
   MetaNetX MNXR68599

4. Sulfate adenyltransferase, EC 2.7.7.4
   ATP + GTP + H2O + sulfate -> 5-adenylyl sulfate(2-) + GDP + phosphate + Diphosphate  (cytosol)
   Genes: UM146_RS02885 and UM146_RS02890
   MetaNetX MNXR69878

5. Taurine dioxygenase, EC 1.14.11.17
   2-Oxoglutarate + O2 + Taurine -> Aminoacetaldehyde + CO2 + H+ + Sulfite + Succinate  (cytosol)
   Genes: UM146_RS16085
   MetaNetX MNXR69939

6. FMN-dependent monooxygenase taurine
   Reduced FMN + O2 + Taurine -> Aminoacetaldehyde + FMN + H2O + H+ + Sulfite  (cytosol)
   Genes: UM146_RS13340
   MetaNetX MNXR82821

7. AMP,sulfite:thioredoxin-disulfide oxidoreductase(adenosine-5-phosphosulfate-forming), EC 1.8.4.10
   H2O + Phosphoadenosine phosphosulfate + Reduced thioredoxin -> AMP + 2 H+ + phosphate + Sulfite + Oxidized thioredoxin  (cytosol)
   Genes: unknown gene and UM146_RS02870
   MetaNetX MNXR81713

8. Thioredoxin reductase (EC 1.8.1.9)
   H+ + NADPH + Oxidized thioredoxin <-> NADP+ + Reduced thioredoxin  (cytosol)
   Genes: UM146_RS13565
   MetaNetX MNXR84310